Pathway: Phenylalanine, tyrosine and tryptophan biosynthesis - Rhizobium sp. WYJ-E13
KEGG pathway rhiw00400
Organism: Rhizobium sp. WYJ-E13 (Prokaryotes > Bacteria > Alphaproteobacteria > Rhizobium)
Projected from a reference pathway through KEGG orthologs, so not all of it need apply to this organism.
Class: Metabolism > Amino acid metabolism

## Shikimate pathway, phosphoenolpyruvate + erythrose-4P => chorismate (module M00022, complete in this genome)
1) Phosphoenolpyruvate + D-Erythrose 4-phosphate => 2-Dehydro-3-deoxy-D-arabino-heptonate 7-phosphate. Phosphoenolpyruvate + D-Erythrose 4-phosphate + H2O <=> 2-Dehydro-3-deoxy-D-arabino-heptonate 7-phosphate + Orthophosphate (R01826, EC 2.5.1.54). Catalysed by 3-deoxy-7-phosphoheptulonate synthase: KQ933_08290, KQ933_08370.
2) 2-Dehydro-3-deoxy-D-arabino-heptonate 7-phosphate => 3-Dehydroquinate. 2-Dehydro-3-deoxy-D-arabino-heptonate 7-phosphate <=> 3-Dehydroquinate + Orthophosphate (R03083, EC 4.2.3.4). Catalysed by 3-dehydroquinate synthase: aroB (KQ933_17985).
3) 3-Dehydroquinate <=> 3-Dehydroshikimate. 3-Dehydroquinate <=> 3-Dehydroshikimate + H2O (R03084, EC 4.2.1.10). Catalysed by 3-dehydroquinate dehydratase II: aroQ (KQ933_06350), aroQ (KQ933_10665), aroQ (KQ933_22480).
4) 3-Dehydroshikimate <=> Shikimate. Shikimate + NADP+ <=> 3-Dehydroshikimate + NADPH + H+ (R02413, EC 1.1.1.25). Catalysed by shikimate dehydrogenase: KQ933_19585.
5) Shikimate => Shikimate 3-phosphate. ATP + Shikimate <=> ADP + Shikimate 3-phosphate (R02412, EC 2.7.1.71). Catalysed by shikimate kinase: KQ933_17990.
6) Shikimate 3-phosphate <=> 5-O-(1-Carboxyvinyl)-3-phosphoshikimate. Phosphoenolpyruvate + Shikimate 3-phosphate <=> Orthophosphate + 5-O-(1-Carboxyvinyl)-3-phosphoshikimate (R03460, EC 2.5.1.19). Catalysed by 3-phosphoshikimate 1-carboxyvinyltransferase: aroA (KQ933_02290), aroA (KQ933_20110).
7) 5-O-(1-Carboxyvinyl)-3-phosphoshikimate => Chorismate. 5-O-(1-Carboxyvinyl)-3-phosphoshikimate <=> Chorismate + Orthophosphate (R01714, EC 4.2.3.5). Catalysed by chorismate synthase: aroC (KQ933_02495).

## Tryptophan biosynthesis, chorismate => tryptophan (module M00023, complete in this genome)
1) Chorismate => Anthranilate. Chorismate + Ammonia <=> Anthranilate + Pyruvate + H2O (R00985, EC 4.1.3.27). Catalysed by anthranilate synthase: KQ933_13810. Alternatively: Chorismate + L-Glutamine <=> Anthranilate + Pyruvate + L-Glutamate (R00986, EC 4.1.3.27). Catalysed by anthranilate synthase: KQ933_13810.
2) Anthranilate <=> N-(5-Phospho-D-ribosyl)anthranilate. N-(5-Phospho-D-ribosyl)anthranilate + Diphosphate <=> Anthranilate + 5-Phospho-alpha-D-ribose 1-diphosphate (R01073, EC 2.4.2.18). Catalysed by anthranilate phosphoribosyltransferase: trpD (KQ933_07365).
3) N-(5-Phospho-D-ribosyl)anthranilate <=> 1-(2-Carboxyphenylamino)-1-deoxy-D-ribulose 5-phosphate (R03509, EC 5.3.1.24). Catalysed by phosphoribosylanthranilate isomerase: KQ933_19665.
4) 1-(2-Carboxyphenylamino)-1-deoxy-D-ribulose 5-phosphate <=> Indoleglycerol phosphate. 1-(2-Carboxyphenylamino)-1-deoxy-D-ribulose 5-phosphate <=> Indoleglycerol phosphate + CO2 + H2O (R03508, EC 4.1.1.48). Catalysed by indole-3-glycerol phosphate synthase: trpC (KQ933_07370).
5) Indoleglycerol phosphate <=> L-Tryptophan. L-Serine + Indoleglycerol phosphate <=> L-Tryptophan + D-Glyceraldehyde 3-phosphate + H2O (R02722, EC 4.2.1.20). Catalysed by tryptophan synthase alpha chain: trpA (KQ933_19675); tryptophan synthase beta chain: trpB (KQ933_19670).

## Phenylalanine biosynthesis, chorismate => phenylpyruvate => phenylalanine (module M00024, partly present)
1) Chorismate <=> Prephenate (R01715, EC 5.4.99.5). Catalysed by chorismate mutase: KQ933_18615.
2) Prephenate => Phenylpyruvate. Prephenate <=> Phenylpyruvate + H2O + CO2 (R01373, EC 4.2.1.51). Catalysed by prephenate dehydratase: KQ933_20275.
3) Phenylpyruvate <=> L-Phenylalanine. L-Phenylalanine + 2-Oxoglutarate <=> Phenylpyruvate + L-Glutamate (R00694, EC 2.6.1.1, 2.6.1.9). Catalysed by aspartate aminotransferase: KQ933_13405; histidinol-phosphate aminotransferase: KQ933_04105, hisC (KQ933_08020), hisC (KQ933_17905).

## Further reactions
- Prephenate <=> 3-(4-Hydroxyphenyl)pyruvate. Prephenate + NAD+ <=> 3-(4-Hydroxyphenyl)pyruvate + CO2 + NADH + H+ (R01728, EC 1.3.1.12). Catalysed by cyclohexadieny/prephenate dehydrogenase: KQ933_17900.
- 3-(4-Hydroxyphenyl)pyruvate <=> L-Tyrosine. L-Tyrosine + 2-Oxoglutarate <=> 3-(4-Hydroxyphenyl)pyruvate + L-Glutamate (R00734, EC 2.6.1.1, 2.6.1.9). Catalysed by aspartate aminotransferase: KQ933_13405; histidinol-phosphate aminotransferase: KQ933_04105, hisC.
- L-Arogenate => L-Tyrosine. L-Arogenate + NAD+ <=> L-Tyrosine + CO2 + NADH + H+ (R00732, EC 1.3.1.43). Catalysed by cyclohexadieny/prephenate dehydrogenase: KQ933_17900.
- L-Arogenate => L-Phenylalanine. L-Arogenate <=> L-Phenylalanine + H2O + CO2 (R00691, EC 4.2.1.51). Catalysed by prephenate dehydratase: KQ933_20275.
- 3-Dehydroshikimate => 3,4-Dihydroxybenzoate. 3-Dehydroshikimate <=> 3,4-Dihydroxybenzoate + H2O (R01627, EC 4.2.1.118). Catalysed by 3-dehydroshikimate dehydratase: KQ933_10655.
- Shikimate <=> 3-Dehydroshikimate. Shikimate + NAD+ <=> 3-Dehydroshikimate + NADH + H+ (R06847, EC 1.1.1.24). Catalysed by quinate/shikimate dehydrogenase (NAD+): KQ933_22470.
- Indoleglycerol phosphate <=> Indole. Indoleglycerol phosphate <=> Indole + D-Glyceraldehyde 3-phosphate (R02340, EC 4.2.1.20). Catalysed by tryptophan synthase alpha chain: trpA; tryptophan synthase beta chain: trpB.
- Indole => L-Tryptophan. L-Serine + Indole <=> L-Tryptophan + H2O (R00674, EC 4.2.1.20). Catalysed by tryptophan synthase alpha chain: trpA; tryptophan synthase beta chain: trpB.
- L-Phenylalanine => L-Tyrosine. Tetrahydrobiopterin + L-Phenylalanine + Oxygen <=> Dihydrobiopterin + L-Tyrosine + H2O (R01795, EC 1.14.16.1). Catalysed by phenylalanine-4-hydroxylase: KQ933_23995.
- Quinate <=> 3-Dehydroquinate. Quinate + NAD+ <=> 3-Dehydroquinate + NADH + H+ (R01872, EC 1.1.1.24). Catalysed by quinate/shikimate dehydrogenase (NAD+): KQ933_22470.

## Modules complete in this genome
- Shikimate pathway, phosphoenolpyruvate + erythrose-4P => chorismate (M00022)
- Tryptophan biosynthesis, chorismate => tryptophan (M00023)
